SRR9206453.asm1 (Gibbons-Lab/2021_microbiome_course_data): Central Metabolism
Organism: an organism or community that the file does not name
8 reactions and 12 genes.
The model file names no subsystems; reactions are grouped by the subsystem or pathway that their identifiers have in BiGG, VMH, KEGG or MetaCyc, so a group may be only a fragment of its pathway.

reaction | equation | compartment | EC | gene rule | PMID
13PPDH: 1,3-propanediol dehydrogenase | 3-Hydroxypropanal + H+ + NADH ⇌ 1,3-Propanediol + NAD+ | cytosol | 1.1.1.202 | k141_36_212 | -
G3PD: Glycerol-3-phosphate dehydrogenase (FAD) | FAD + Glycerol 3-phosphate ⇌ Dihydroxyacetone phosphate + FADH2 | cytosol | 1.1.5.3, 1.1.99.5 | k141_31_75 | -
IBTMr: Isobutyryl-CoA mutase | Butanoyl-CoA ⇌ Isobutyryl-CoA | cytosol | 5.4.99.13 | k141_23_54 | -
INS2D: Inositol 2-dehydrogenase | Myo-Inositol + NAD+ → 2-Inosose + H+ + NADH | cytosol | 1.1.1.18 | k141_0_46 or k141_43_230 or k141_43_232 | -
OCOAT1: 3-oxoacid CoA-transferase (Succinyl-CoA: acetoacetate) | Acetoacetate + Succinyl-CoA ⇌ Acetoacetyl-CoA + Succinate | cytosol | 2.8.3.5 | k141_43_552 or k141_48_4 | -
FRD2rpp: Fumarate reductase / succinate dehydrogenase (irreversible) (periplasmic, membrane potential dissipating) | 2 H+ [periplasm] + Menaquinone 8 [cytosol] + Succinate [cytosol] → Fumarate [cytosol] + 2 H+ [cytosol] + Menaquinol 8 [cytosol] | several | - | k141_0_71 and k141_0_72 and k141_0_73 | -
PPDK: Pyruvate,phosphate dikinase. | ATP + Phosphate + Pyruvate → AMP + H+ + Phosphoenolpyruvate + Diphosphate | cytosol | 2.7.9.1 | k141_9_2 | -
VACOAI: Vinylacetyl-CoA Delta-isomerase | Vinylacetyl-CoA ⇌ Crotonoyl-CoA | cytosol | 5.3.3.3 | - | -